MAG1 (Sahak212/metabolic_models): dTDP-L-rhamnose biosynthesis
Organism: an organism or community that the file does not name
7 reactions and 4 genes.

- Glucose-1-phosphate <-> D-glucose-6-phosphate in the cytosol. alpha-D-Glucose 1-phosphate 1,6-phosphomutase (EC 5.4.2.2, 2.7.5.1), encoded by gnl_Prokka_MAG1_2_52762_51476 or gnl_Prokka_MAG1_2_114442_115677. KEGG R08639; MetaNetX MNXR102548.
- Ribose 1-phosphate <-> ribose-5-phosphate in the cytosol. D-Ribose 1,5-phosphomutase (EC 5.4.2.2, 2.7.5.1), encoded by gnl_Prokka_MAG1_2_52762_51476 or gnl_Prokka_MAG1_2_114442_115677. MetaNetX MNXR106810.
- Glucose-1-phosphate + TTP <-> PPi + dTDPglucose in the cytosol. dTTP:alpha-D-glucose-1-phosphate thymidylyltransferase (EC 2.7.7.24), encoded by gnl_Prokka_MAG1_2_115715_116908. KEGG R02328; MetaNetX MNXR99846.
- dTDPglucose -> H2O + dTDP-4-oxo-6-deoxy-D-glucose in the cytosol. dTDPglucose 4,6-hydro-lyase (EC 4.2.1.46), encoded by gnl_Prokka_MAG1_2_2178206_2179162. KEGG R06513; MetaNetX MNXR104761.
- alpha-D-Hexose 1-phosphate <-> alpha-D-Hexose 6-phosphate in the cytosol. alpha-D-Hexose 1-phosphate 1,6-phosphomutase (EC 5.4.2.2, 2.7.5.1), encoded by gnl_Prokka_MAG1_2_52762_51476 or gnl_Prokka_MAG1_2_114442_115677. KEGG R03319; MetaNetX MNXR108091.
- Glucose-1-phosphate <-> beta-D-Glucose 6-phosphate in the cytosol. alpha-D-glucose 1,6-phosphomutase (EC 5.4.2.2, 2.7.5.1), encoded by gnl_Prokka_MAG1_2_52762_51476 or gnl_Prokka_MAG1_2_114442_115677.
- Ribose 1-phosphate <-> alpha-D-Ribose 5-phosphate in the cytosol. D-Ribose 1,5-phosphomutase (EC 5.4.2.2, 2.7.5.1), encoded by gnl_Prokka_MAG1_2_52762_51476 or gnl_Prokka_MAG1_2_114442_115677.